BPE_RA6 (Devlin-Moyer/macaw): Propanoate metabolism
Organism: an organism or community that the file does not name
21 reactions and 41 genes.

reaction | equation | compartment | EC | gene rule | PMID
R00409: (2S,3R)-3-hydroxybutane-1,2,3-tricarboxylate pyruvate-lyase (succinate-forming) | (2S,3R)-3-Hydroxybutane-1,2,3-tricarboxylate <-> Pyruvate + Succinate | system | 4.1.3.30 | BP0718 | -
R00920: Propanoate:CoA ligase (ADP-forming) | ATP + CoA + Propanoate <-> ADP + Orthophosphate + Propanoyl-CoA | system | 6.2.1.13 | BP0661 or BP0672 or BP1933 or BP1350 or BP2977 | -
R00919: propanoyl-CoA:NADP+ 2-oxidoreductase; | NADP+ + Propanoyl-CoA <-> NADPH + H+ + Propenoyl-CoA | system | 1.3.1.84, 1.3.1.- | BP0777 or BP3708 or BP2283 or BP0659 | -
R04432: propanoyl-CoA:electron-transfer flavoprotein 2,3-oxidoreductase | Propanoyl-CoA + Electron-transferring flavoprotein <-> Propenoyl-CoA + Reduced electron-transferring flavoprotein | system | 1.3.8.7 | BP1445 or BP3191 or BP0634 or BP0310 or BP0625 or BP2340 or BP0653 or BP0420 or BP0670 | -
R00921: propanoyl-CoA:phosphate propanoyltransferase | Orthophosphate + Propanoyl-CoA <-> CoA + Propanoyl phosphate | system | 2.3.1.8, 2.3.1.222 | BP1004 | -
R01353: ATP:propanoate phosphotransferase | ATP + Propanoate <-> ADP + Propanoyl phosphate | system | 2.7.2.1, 2.7.2.15 | BP1003 | -
R00926: Propionyladenylate:CoA propionyltransferase | CoA + Propionyladenylate <-> AMP + Propanoyl-CoA | system | 6.2.1.1, 6.2.1.17 | BP2409 or BP2377 | -
R00931: propanoyl-CoA:oxaloacetate C-propanoyltransferase (thioester-hydrolysing, 1-carboxyethyl-forming); | CoA + 2-Methylcitrate <-> H2O + Oxaloacetate + Propanoyl-CoA | system | 2.3.3.5 | BP2368 | -
R00935: (S)-Methylmalonate semialdehyde:NAD+ oxidoreductase (CoA-propanoylating) | NAD+ + CoA + (S)-Methylmalonate semialdehyde <-> NADH + CO2 + H+ + Propanoyl-CoA | system | 1.2.1.27 | BP2417 or BP1615 | -
R01016: glycerone-phosphate phosphate-lyase (methylglyoxal-forming) | Glycerone phosphate <-> Orthophosphate + Methylglyoxal | system | 4.2.3.3 | BP1806 | -
R10718: hydroxyacetone:NAD+ 1-oxidoreductase | NADH + H+ + Methylglyoxal -> NAD+ + Hydroxyacetone | system | 1.1.1.- | BP0901 or BP1036 or BP0977 | -
R01354: ATP:propanoate adenylyltransferase | ATP + Propanoate <-> Diphosphate + Propionyladenylate | system | 6.2.1.1, 6.2.1.17 | BP2409 or BP2377 | -
R01359: acetoacetyl-CoA:acetate CoA-transferase | Acetate + Acetoacetyl-CoA <-> Acetyl-CoA + Acetoacetate | system | 2.8.3.8 | BP2400 | -
R02377: Propane-1,3-diol:NAD+ 1-oxidoreductase | NADH + H+ + Propanal -> NAD+ + Propane-1-ol | system | 1.1.1.202 | BP2820 | -
R04424: (2S,3S)-2-hydroxybutane-1,2,3-tricarboxylate hydro-lyase [(Z)-but-2-ene-1,2,3-tricarboxylate-forming] | 2-Methylcitrate -> H2O + (Z)-But-2-ene-1,2,3-tricarboxylate | system | 4.2.1.79 | BP2371 | -
R04425: (2S,3R)-3-Hydroxybutane-1,2,3-tricarboxylate hydro-lyase | (2S,3R)-3-Hydroxybutane-1,2,3-tricarboxylate <-> H2O + (Z)-But-2-ene-1,2,3-tricarboxylate | system | 4.2.1.99 | BP2021 | -
R11263: (2S,3S)-2-hydroxybutane-1,2,3-tricarboxylate hydro-lyase (2-methyl-trans-aconitate forming) | 2-Methylcitrate -> H2O + 2-Methyl-trans-aconitate | system | 4.2.1.117 | BP2014 or BP2369 | -
R11264 | 2-Methyl-trans-aconitate -> (Z)-But-2-ene-1,2,3-tricarboxylate | system | 5.2.1.- | BP2370 or BP0922 | -
R10996 | Thiamin diphosphate + 2-Oxobutanoate -> CO2 + 2-(alpha-Hydroxypropyl)thiamine diphosphate | system | 1.2.4.4 | BP0629 or BP0628 | -
R10997 | Enzyme N6-(lipoyl)lysine + 2-(alpha-Hydroxypropyl)thiamine diphosphate -> Thiamin diphosphate + Enzyme N6-(S-propyldihydrolipoyl)lysine | system | 1.2.4.4 | BP0629 or BP0628 | -
R10998: propanoyl-CoA:enzyme N6-(dihydrolipoyl)lysine S-propanoyltransferase | CoA + Enzyme N6-(S-propyldihydrolipoyl)lysine -> Propanoyl-CoA + Enzyme N6-(dihydrolipoyl)lysine | system | 2.3.1.168 | BP0994 | -

Genes: BP0718, BP0777, BP3708, BP2283, BP0659, BP0661, BP0672, BP1933, BP1350, BP2977, BP1004, BP2409, BP2377, BP2368, BP2417, BP1615, BP1806, BP1003, BP2400, BP2820, BP2371, BP2021, BP1445, BP3191, BP0634, BP0310, BP0625, BP2340, BP0653, BP0420, BP0670, BP0901, BP1036, BP0977, BP0629, BP0628, BP0994, BP2014, BP2369, BP2370, BP0922